blankName (saracardoso/Metabolic_Models): Vitamin A metabolism
Organism: Homo sapiens
6 reactions and 7 genes.

reaction | equation | compartment | EC | gene rule | PMID
MAR01501: Lecithin Retinol Acyltransferase | PC-LD pool + retinol → 2-lysolecithin pool + retinyl-ester | cytosol | - | LRAT | 14596594, 1503811, 15474300 Closed in the default model.
MAR01506: Lecithin Retinol Acyltransferase (11-Cis) | 11-cis-retinol + PC-LD pool → 2-lysolecithin pool + retinyl-ester | cytosol | 1.14.14.1 | - | 1503811
MAR01507: Lecithin Retinol Acyltransferase (9-Cis) | 9-cis-retinol + PC-LD pool → 2-lysolecithin pool + Fatty Acid 9-Cis-Retinol | cytosol | 5.4.99.7 | - | 1503811 Closed in the default model.
MAR01690: Retinol Dehydrogenase (9-Cis, NADPH) | 9-cis-retinol + NADP+ → 9-cis-retinal + H+ + NADPH | cytosol | 1.1.1.105 | RDH11 or RDH8 or RDH12 or RDH13 or SDR16C5 or RDH14 | 12226107, 12372410, 12435598, 1503811, 15258582, 15322982 Closed in the default model.
MAR02993: RE1906C | 9-cis-retinal + H+ + NADPH + O2 → 4-OH-retinal + H2O + NADP+ | cytosol | 2.5.1.18 | - | 9647871 Closed in the default model.
MAR02960: RE1905C | 11-cis-retinal + H+ + NADPH + O2 → 4-OH-9-cis-retinal + H2O + NADP+ | cytosol | 2.5.1.18 | - | 9647871 Closed in the default model.

Genes: LRAT, RDH11, RDH8, RDH12, RDH13, SDR16C5, RDH14